Lreu_LR14 (Lactobacillus_reuteri_MM41A_GEM): Folate Metabolism
Organism: Limosilactobacillus reuteri
11 reactions and 15 genes.
The model file names no subsystems; reactions are grouped by the subsystem or pathway that their identifiers have in BiGG, VMH, KEGG or MetaCyc, so a group may be only a fragment of its pathway.

1. dihydrofolate reductase (DHFOR2)
   7,8-Dihydrofolate + NADP+ <-> Folate + H+ + NADPH  (cytosol)
   Genes: DKZ31_00530

2. Formate-tetrahydrofolate ligase (FTHFLi), EC 6.3.4.3
   ATP + Formate + 5,6,7,8-Tetrahydrofolate -> 10-Formyltetrahydrofolate + ADP + Phosphate  (cytosol)
   Genes: DKZ31_05735

3. Methenyltetrahydrofolate cyclohydrolase (MTHFC), EC 3.5.4.9
   H2O + 5,10-Methenyltetrahydrofolate <-> 10-Formyltetrahydrofolate + H+  (cytosol)
   Genes: DKZ31_07215

4. Glycine Cleavage System (GLYCL), EC 1.4.4.2, 1.8.1.4, 2.1.2.10
   Glycine + NAD+ + 5,6,7,8-Tetrahydrofolate -> CO2 + 5,10-Methylenetetrahydrofolate + NADH + Ammonium  (cytosol)
   Genes: DKZ31_03170 and b2904_missing and b2903_missing and b2905_missing

5. Methylenetetrahydrofolate dehydrogenase (NADP) (MTHFD), EC 1.5.1.5
   5,10-Methylenetetrahydrofolate + NADP+ <-> 5,10-Methenyltetrahydrofolate + NADPH  (cytosol)
   Genes: DKZ31_07215

6. Tetrahydrofolate aminomethyltransferase (THFAT), EC 2.1.2.10
   H2O + 5,10-Methenyltetrahydrofolate -> 5-Formyltetrahydrofolate + H+  (cytosol)
   Genes: DKZ31_06840

7. 5 formyltetrahydrofolate cyclo ligase (FTHFCL), EC 6.3.3.2
   5-Formyltetrahydrofolate + ATP -> ADP + 5,10-Methenyltetrahydrofolate + Phosphate  (cytosol)
   Genes: DKZ31_03670 or DKZ31_07305

8. 2-amino-4-hydroxy-6-hydroxymethyldihydropteridine diphosphokinase (HPPK)
   2 Amino 4 hydroxy 6 hydroxymethyl 7 8 dihydropteridine + ATP -> 2 Amino 4 hydroxy 6 hydroxymethyl 7 8 dihydropteridine diphosphate + AMP + H+  (cytosol)
   Genes: DKZ31_07725 or DKZ31_07730

9. Dihydropteroate synthase (FOLD3), EC 2.5.1.15
   2 Amino 4 hydroxy 6 hydroxymethyl 7 8 dihydropteridine diphosphate + 4-Aminobenzoate -> Dihydropteroate + Diphosphate  (cytosol)
   Genes: DKZ31_07710

10. TetrahydrofolateL glutamate gamma ligase  ADP forming (THFGLUS), EC 6.3.2.17
   ATP + L-Glutamate + 5,6,7,8-Tetrahydrofolate <-> ADP + H+ + Phosphate + Tetrahydrofolyl Glu 2  (cytosol)
   Genes: DKZ31_07720 or DKZ31_04930

11. Unk 49 (unkFol)
   2-Amino-4-hydroxy-6-(erythro-1,2,3-trihydroxypropyl)dihydropteridine triphosphate [cytosol] + 2 H2O [cytosol] -> Dihydroneopterin [default] + H+ [cytosol] + Phosphate [cytosol] + Diphosphate [cytosol]